ecYeastGEM_HiT (SysBioChalmers/workshops): Inositol phosphate metabolism (part 2 of 3)
Organism: Saccharomyces cerevisiae S288C
371 reactions and 22 genes.

- H2O [Golgi membrane] + 1-phosphatidyl-1D-myo-inositol 4-phosphate (1-16:1, 2-18:1) [Golgi membrane] + 3.3347e-07 prot_P32368 [cytoplasm] → phosphate [Golgi membrane] + 1-phosphatidyl-1D-myo-inositol (1-16:1, 2-18:1) [Golgi membrane]. PI 4-P phosphatase (1-16:1, 2-18:1), Golgi membrane (No1), encoded by SAC1.
- H2O [Golgi membrane] + 1-phosphatidyl-1D-myo-inositol 3-phosphate (1-18:0, 2-18:1) [Golgi membrane] + 3.3347e-07 prot_P32368 [cytoplasm] → phosphate [Golgi membrane] + 1-phosphatidyl-1D-myo-inositol (1-18:0, 2-18:1) [Golgi membrane]. PI 3-P phosphatase (1-18:0, 2-18:1), Golgi membrane (No1), encoded by SAC1.
- ATP [Golgi membrane] + 1-phosphatidyl-1D-myo-inositol (1-18:0, 2-18:1) [Golgi membrane] + 0.00010028 prot_P39104 [cytoplasm] + 0.00010028 prot_Q06389 [cytoplasm] → H+ [Golgi membrane] + ADP [Golgi membrane] + 1-phosphatidyl-1D-myo-inositol 4-phosphate (1-18:0, 2-18:1) [Golgi membrane]. phosphatidylinositol 4-kinase (1-18:0, 2-18:1), Golgi membrane (No1), encoded by FRQ1 and PIK1.
- H2O [Golgi membrane] + 1-phosphatidyl-1D-myo-inositol 4-phosphate (1-18:0, 2-18:1) [Golgi membrane] + 3.3347e-07 prot_P32368 [cytoplasm] → phosphate [Golgi membrane] + 1-phosphatidyl-1D-myo-inositol (1-18:0, 2-18:1) [Golgi membrane]. PI 4-P phosphatase (1-18:0, 2-18:1), Golgi membrane (No1), encoded by SAC1.
- H2O [Golgi membrane] + 1-phosphatidyl-1D-myo-inositol 3-phosphate (1-18:1, 2-18:1) [Golgi membrane] + 3.3347e-07 prot_P32368 [cytoplasm] → phosphate [Golgi membrane] + 1-phosphatidyl-1D-myo-inositol (1-18:1, 2-18:1) [Golgi membrane]. PI 3-P phosphatase (1-18:1, 2-18:1), Golgi membrane (No1), encoded by SAC1.
- ATP [Golgi membrane] + 1-phosphatidyl-1D-myo-inositol (1-18:1, 2-18:1) [Golgi membrane] + 0.00010028 prot_P39104 [cytoplasm] + 0.00010028 prot_Q06389 [cytoplasm] → H+ [Golgi membrane] + ADP [Golgi membrane] + 1-phosphatidyl-1D-myo-inositol 4-phosphate (1-18:1, 2-18:1) [Golgi membrane]. phosphatidylinositol 4-kinase (1-18:1, 2-18:1), Golgi membrane (No1), encoded by FRQ1 and PIK1.
- H2O [Golgi membrane] + 1-phosphatidyl-1D-myo-inositol 4-phosphate (1-18:1, 2-18:1) [Golgi membrane] + 3.3347e-07 prot_P32368 [cytoplasm] → phosphate [Golgi membrane] + 1-phosphatidyl-1D-myo-inositol (1-18:1, 2-18:1) [Golgi membrane]. PI 4-P phosphatase (1-18:1, 2-18:1), Golgi membrane (No1), encoded by SAC1.
- H2O + 1-phosphatidyl-1D-myo-inositol 3,5-bisphosphate (1-16:0, 2-16:1) → pmet_r_3176 in the cell envelope. PI 3,5-P2 phosphatase (1-16:0, 2-16:1), cell envelope (arm), encoded by INP52 or INP53.
- 2.5253e-05 prot_P50942 [cytoplasm] + pmet_r_3176 [cell envelope] → 1-phosphatidyl-1D-myo-inositol 3-phosphate (1-16:0, 2-16:1) [cell envelope] + phosphate [cell envelope]. PI 3,5-P2 phosphatase (1-16:0, 2-16:1), cell envelope (No1), encoded by INP52.
- H2O + 1-phosphatidyl-1D-myo-inositol 3-phosphate (1-16:0, 2-16:1) → pmet_r_3112 in the cell envelope. PI 3-P phosphatase (1-16:0, 2-16:1), cell envelope (arm), encoded by INP52 or INP53.
- pmet_r_3112 [cell envelope] + 2.5253e-05 prot_P50942 [cytoplasm] → 1-phosphatidyl-1D-myo-inositol (1-16:0, 2-16:1) [cell envelope] + phosphate [cell envelope]. PI 3-P phosphatase (1-16:0, 2-16:1), cell envelope (No1), encoded by INP52.
- ATP + 1-phosphatidyl-1D-myo-inositol (1-16:0, 2-16:1) → pmet_r_2820 in the cell envelope. phosphatidylinositol 4-kinase (1-16:0, 2-16:1), cell envelope (arm), encoded by LSB6 or STT4.
- pmet_r_2820 [cell envelope] + 0.00010028 prot_P42951 [cytoplasm] → H+ [cell envelope] + ADP [cell envelope] + 1-phosphatidyl-1D-myo-inositol 4-phosphate (1-16:0, 2-16:1) [cell envelope]. phosphatidylinositol 4-kinase (1-16:0, 2-16:1), cell envelope (No1), encoded by LSB6.
- ATP [cell envelope] + 1-phosphatidyl-1D-myo-inositol 4-phosphate (1-16:0, 2-16:1) [cell envelope] + 0.00015525 prot_P38994 [cytoplasm] → H+ [cell envelope] + ADP [cell envelope] + 1-phosphatidyl-1D-myo-inositol 4,5-bisphosphate (1-16:0, 2-16:1) [cell envelope]. PI 4-P 5-kinase (1-16:0, 2-16:1), cell envelope (No1), encoded by MSS4.
- 1-phosphatidyl-1D-myo-inositol 4,5-bisphosphate (1-16:0, 2-16:1) + H2O → pmet_r_3192 in the cell envelope. PI 4,5-P2 phosphatase (1-16:0, 2-16:1), cell envelope (arm), encoded by INP51 or INP52 or INP53.
- pmet_r_3192 [cell envelope] + 2.5253e-05 prot_P40559 [cytoplasm] → 1-phosphatidyl-1D-myo-inositol 4-phosphate (1-16:0, 2-16:1) [cell envelope] + phosphate [cell envelope]. PI 4,5-P2 phosphatase (1-16:0, 2-16:1), cell envelope (No1), encoded by INP51.
- 1-phosphatidyl-1D-myo-inositol 4-phosphate (1-16:0, 2-16:1) + H2O → pmet_r_3144 in the cell envelope. PI 4-P phosphatase (1-16:0, 2-16:1), cell envelope (arm), encoded by INP52 or INP53.
- 2.5253e-05 prot_P50942 [cytoplasm] + pmet_r_3144 [cell envelope] → 1-phosphatidyl-1D-myo-inositol (1-16:0, 2-16:1) [cell envelope] + phosphate [cell envelope]. PI 4-P phosphatase (1-16:0, 2-16:1), cell envelope (No1), encoded by INP52.
- 2.5253e-05 prot_Q12271 [cytoplasm] + pmet_r_3144 [cell envelope] → 1-phosphatidyl-1D-myo-inositol (1-16:0, 2-16:1) [cell envelope] + phosphate [cell envelope]. PI 4-P phosphatase (1-16:0, 2-16:1), cell envelope (No2), encoded by INP53.
- 2.5253e-05 prot_P50942 [cytoplasm] + pmet_r_3192 [cell envelope] → 1-phosphatidyl-1D-myo-inositol 4-phosphate (1-16:0, 2-16:1) [cell envelope] + phosphate [cell envelope]. PI 4,5-P2 phosphatase (1-16:0, 2-16:1), cell envelope (No2), encoded by INP52.
- 2.5253e-05 prot_Q12271 [cytoplasm] + pmet_r_3192 [cell envelope] → 1-phosphatidyl-1D-myo-inositol 4-phosphate (1-16:0, 2-16:1) [cell envelope] + phosphate [cell envelope]. PI 4,5-P2 phosphatase (1-16:0, 2-16:1), cell envelope (No3), encoded by INP53.
- pmet_r_2820 [cell envelope] + 0.00010028 prot_P37297 [cytoplasm] → H+ [cell envelope] + ADP [cell envelope] + 1-phosphatidyl-1D-myo-inositol 4-phosphate (1-16:0, 2-16:1) [cell envelope]. phosphatidylinositol 4-kinase (1-16:0, 2-16:1), cell envelope (No2), encoded by STT4.
- pmet_r_3112 [cell envelope] + 2.5253e-05 prot_Q12271 [cytoplasm] → 1-phosphatidyl-1D-myo-inositol (1-16:0, 2-16:1) [cell envelope] + phosphate [cell envelope]. PI 3-P phosphatase (1-16:0, 2-16:1), cell envelope (No2), encoded by INP53.
- 2.5253e-05 prot_Q12271 [cytoplasm] + pmet_r_3176 [cell envelope] → 1-phosphatidyl-1D-myo-inositol 3-phosphate (1-16:0, 2-16:1) [cell envelope] + phosphate [cell envelope]. PI 3,5-P2 phosphatase (1-16:0, 2-16:1), cell envelope (No2), encoded by INP53.
- H2O + 1-phosphatidyl-1D-myo-inositol 3,5-bisphosphate (1-16:1, 2-16:1) → pmet_r_3177 in the cell envelope. PI 3,5-P2 phosphatase (1-16:1, 2-16:1), cell envelope (arm), encoded by INP52 or INP53.
- 2.5253e-05 prot_P50942 [cytoplasm] + pmet_r_3177 [cell envelope] → phosphate [cell envelope] + 1-phosphatidyl-1D-myo-inositol 3-phosphate (1-16:1, 2-16:1) [cell envelope]. PI 3,5-P2 phosphatase (1-16:1, 2-16:1), cell envelope (No1), encoded by INP52.
- H2O + 1-phosphatidyl-1D-myo-inositol 3-phosphate (1-16:1, 2-16:1) → pmet_r_3113 in the cell envelope. PI 3-P phosphatase (1-16:1, 2-16:1), cell envelope (arm), encoded by INP52 or INP53.
- 2.5253e-05 prot_P50942 [cytoplasm] + pmet_r_3113 [cell envelope] → 1-phosphatidyl-1D-myo-inositol (1-16:1, 2-16:1) [cell envelope] + phosphate [cell envelope]. PI 3-P phosphatase (1-16:1, 2-16:1), cell envelope (No1), encoded by INP52.
- ATP + 1-phosphatidyl-1D-myo-inositol (1-16:1, 2-16:1) → pmet_r_2821 in the cell envelope. phosphatidylinositol 4-kinase (1-16:1, 2-16:1), cell envelope (arm), encoded by LSB6 or STT4.
- 0.00010028 prot_P42951 [cytoplasm] + pmet_r_2821 [cell envelope] → H+ [cell envelope] + ADP [cell envelope] + 1-phosphatidyl-1D-myo-inositol 4-phosphate (1-16:1, 2-16:1) [cell envelope]. phosphatidylinositol 4-kinase (1-16:1, 2-16:1), cell envelope (No1), encoded by LSB6.
- ATP [cell envelope] + 1-phosphatidyl-1D-myo-inositol 4-phosphate (1-16:1, 2-16:1) [cell envelope] + 0.00015525 prot_P38994 [cytoplasm] → H+ [cell envelope] + ADP [cell envelope] + 1-phosphatidyl-1D-myo-inositol 4,5-bisphosphate (1-16:1, 2-16:1) [cell envelope]. PI 4-P 5-kinase (1-16:1, 2-16:1), cell envelope (No1), encoded by MSS4.
- 1-phosphatidyl-1D-myo-inositol 4,5-bisphosphate (1-16:1, 2-16:1) + H2O → pmet_r_3193 in the cell envelope. PI 4,5-P2 phosphatase (1-16:1, 2-16:1), cell envelope (arm), encoded by INP51 or INP52 or INP53.
- 2.5253e-05 prot_P40559 [cytoplasm] + pmet_r_3193 [cell envelope] → 1-phosphatidyl-1D-myo-inositol 4-phosphate (1-16:1, 2-16:1) [cell envelope] + phosphate [cell envelope]. PI 4,5-P2 phosphatase (1-16:1, 2-16:1), cell envelope (No1), encoded by INP51.
- 1-phosphatidyl-1D-myo-inositol 4-phosphate (1-16:1, 2-16:1) + H2O → pmet_r_3145 in the cell envelope. PI 4-P phosphatase (1-16:1, 2-16:1), cell envelope (arm), encoded by INP52 or INP53.
- 2.5253e-05 prot_P50942 [cytoplasm] + pmet_r_3145 [cell envelope] → 1-phosphatidyl-1D-myo-inositol (1-16:1, 2-16:1) [cell envelope] + phosphate [cell envelope]. PI 4-P phosphatase (1-16:1, 2-16:1), cell envelope (No1), encoded by INP52.
- 2.5253e-05 prot_Q12271 [cytoplasm] + pmet_r_3145 [cell envelope] → 1-phosphatidyl-1D-myo-inositol (1-16:1, 2-16:1) [cell envelope] + phosphate [cell envelope]. PI 4-P phosphatase (1-16:1, 2-16:1), cell envelope (No2), encoded by INP53.
- 2.5253e-05 prot_P50942 [cytoplasm] + pmet_r_3193 [cell envelope] → 1-phosphatidyl-1D-myo-inositol 4-phosphate (1-16:1, 2-16:1) [cell envelope] + phosphate [cell envelope]. PI 4,5-P2 phosphatase (1-16:1, 2-16:1), cell envelope (No2), encoded by INP52.
- 2.5253e-05 prot_Q12271 [cytoplasm] + pmet_r_3193 [cell envelope] → 1-phosphatidyl-1D-myo-inositol 4-phosphate (1-16:1, 2-16:1) [cell envelope] + phosphate [cell envelope]. PI 4,5-P2 phosphatase (1-16:1, 2-16:1), cell envelope (No3), encoded by INP53.
- 0.00010028 prot_P37297 [cytoplasm] + pmet_r_2821 [cell envelope] → H+ [cell envelope] + ADP [cell envelope] + 1-phosphatidyl-1D-myo-inositol 4-phosphate (1-16:1, 2-16:1) [cell envelope]. phosphatidylinositol 4-kinase (1-16:1, 2-16:1), cell envelope (No2), encoded by STT4.
- 2.5253e-05 prot_Q12271 [cytoplasm] + pmet_r_3113 [cell envelope] → 1-phosphatidyl-1D-myo-inositol (1-16:1, 2-16:1) [cell envelope] + phosphate [cell envelope]. PI 3-P phosphatase (1-16:1, 2-16:1), cell envelope (No2), encoded by INP53.
- 2.5253e-05 prot_Q12271 [cytoplasm] + pmet_r_3177 [cell envelope] → phosphate [cell envelope] + 1-phosphatidyl-1D-myo-inositol 3-phosphate (1-16:1, 2-16:1) [cell envelope]. PI 3,5-P2 phosphatase (1-16:1, 2-16:1), cell envelope (No2), encoded by INP53.
- H2O + 1-phosphatidyl-1D-myo-inositol 3,5-bisphosphate (1-18:0, 2-16:1) → pmet_r_3178 in the cell envelope. PI 3,5-P2 phosphatase (1-18:0, 2-16:1), cell envelope (arm), encoded by INP52 or INP53.
- 2.5253e-05 prot_P50942 [cytoplasm] + pmet_r_3178 [cell envelope] → phosphate [cell envelope] + 1-phosphatidyl-1D-myo-inositol 3-phosphate (1-18:0, 2-16:1) [cell envelope]. PI 3,5-P2 phosphatase (1-18:0, 2-16:1), cell envelope (No1), encoded by INP52.
- H2O + 1-phosphatidyl-1D-myo-inositol 3-phosphate (1-18:0, 2-16:1) → pmet_r_3114 in the cell envelope. PI 3-P phosphatase (1-18:0, 2-16:1), cell envelope (arm), encoded by INP52 or INP53.
- 2.5253e-05 prot_P50942 [cytoplasm] + pmet_r_3114 [cell envelope] → 1-phosphatidyl-1D-myo-inositol (1-18:0, 2-16:1) [cell envelope] + phosphate [cell envelope]. PI 3-P phosphatase (1-18:0, 2-16:1), cell envelope (No1), encoded by INP52.
- ATP + 1-phosphatidyl-1D-myo-inositol (1-18:0, 2-16:1) → pmet_r_2822 in the cell envelope. phosphatidylinositol 4-kinase (1-18:0, 2-16:1), cell envelope (arm), encoded by LSB6 or STT4.
- 0.00010028 prot_P42951 [cytoplasm] + pmet_r_2822 [cell envelope] → H+ [cell envelope] + ADP [cell envelope] + 1-phosphatidyl-1D-myo-inositol 4-phosphate (1-18:0, 2-16:1) [cell envelope]. phosphatidylinositol 4-kinase (1-18:0, 2-16:1), cell envelope (No1), encoded by LSB6.
- ATP [cell envelope] + 1-phosphatidyl-1D-myo-inositol 4-phosphate (1-18:0, 2-16:1) [cell envelope] + 0.00015525 prot_P38994 [cytoplasm] → H+ [cell envelope] + ADP [cell envelope] + 1-phosphatidyl-1D-myo-inositol 4,5-bisphosphate (1-18:0, 2-16:1) [cell envelope]. PI 4-P 5-kinase (1-18:0, 2-16:1), cell envelope (No1), encoded by MSS4.
- 1-phosphatidyl-1D-myo-inositol 4,5-bisphosphate (1-18:0, 2-16:1) + H2O → pmet_r_3194 in the cell envelope. PI 4,5-P2 phosphatase (1-18:0, 2-16:1), cell envelope (arm), encoded by INP51 or INP52 or INP53.
- 2.5253e-05 prot_P40559 [cytoplasm] + pmet_r_3194 [cell envelope] → 1-phosphatidyl-1D-myo-inositol 4-phosphate (1-18:0, 2-16:1) [cell envelope] + phosphate [cell envelope]. PI 4,5-P2 phosphatase (1-18:0, 2-16:1), cell envelope (No1), encoded by INP51.
- 1-phosphatidyl-1D-myo-inositol 4-phosphate (1-18:0, 2-16:1) + H2O → pmet_r_3146 in the cell envelope. PI 4-P phosphatase (1-18:0, 2-16:1), cell envelope (arm), encoded by INP52 or INP53.
- 2.5253e-05 prot_P50942 [cytoplasm] + pmet_r_3146 [cell envelope] → 1-phosphatidyl-1D-myo-inositol (1-18:0, 2-16:1) [cell envelope] + phosphate [cell envelope]. PI 4-P phosphatase (1-18:0, 2-16:1), cell envelope (No1), encoded by INP52.
- 2.5253e-05 prot_Q12271 [cytoplasm] + pmet_r_3146 [cell envelope] → 1-phosphatidyl-1D-myo-inositol (1-18:0, 2-16:1) [cell envelope] + phosphate [cell envelope]. PI 4-P phosphatase (1-18:0, 2-16:1), cell envelope (No2), encoded by INP53.
- 2.5253e-05 prot_P50942 [cytoplasm] + pmet_r_3194 [cell envelope] → 1-phosphatidyl-1D-myo-inositol 4-phosphate (1-18:0, 2-16:1) [cell envelope] + phosphate [cell envelope]. PI 4,5-P2 phosphatase (1-18:0, 2-16:1), cell envelope (No2), encoded by INP52.
- 2.5253e-05 prot_Q12271 [cytoplasm] + pmet_r_3194 [cell envelope] → 1-phosphatidyl-1D-myo-inositol 4-phosphate (1-18:0, 2-16:1) [cell envelope] + phosphate [cell envelope]. PI 4,5-P2 phosphatase (1-18:0, 2-16:1), cell envelope (No3), encoded by INP53.
- 0.00010028 prot_P37297 [cytoplasm] + pmet_r_2822 [cell envelope] → H+ [cell envelope] + ADP [cell envelope] + 1-phosphatidyl-1D-myo-inositol 4-phosphate (1-18:0, 2-16:1) [cell envelope]. phosphatidylinositol 4-kinase (1-18:0, 2-16:1), cell envelope (No2), encoded by STT4.
- 2.5253e-05 prot_Q12271 [cytoplasm] + pmet_r_3114 [cell envelope] → 1-phosphatidyl-1D-myo-inositol (1-18:0, 2-16:1) [cell envelope] + phosphate [cell envelope]. PI 3-P phosphatase (1-18:0, 2-16:1), cell envelope (No2), encoded by INP53.
- 2.5253e-05 prot_Q12271 [cytoplasm] + pmet_r_3178 [cell envelope] → phosphate [cell envelope] + 1-phosphatidyl-1D-myo-inositol 3-phosphate (1-18:0, 2-16:1) [cell envelope]. PI 3,5-P2 phosphatase (1-18:0, 2-16:1), cell envelope (No2), encoded by INP53.
- H2O + 1-phosphatidyl-1D-myo-inositol 3,5-bisphosphate (1-18:1, 2-16:1) → pmet_r_3179 in the cell envelope. PI 3,5-P2 phosphatase (1-18:1, 2-16:1), cell envelope (arm), encoded by INP52 or INP53.
- 2.5253e-05 prot_P50942 [cytoplasm] + pmet_r_3179 [cell envelope] → phosphate [cell envelope] + 1-phosphatidyl-1D-myo-inositol 3-phosphate (1-18:1, 2-16:1) [cell envelope]. PI 3,5-P2 phosphatase (1-18:1, 2-16:1), cell envelope (No1), encoded by INP52.
- H2O + 1-phosphatidyl-1D-myo-inositol 3-phosphate (1-18:1, 2-16:1) → pmet_r_3115 in the cell envelope. PI 3-P phosphatase (1-18:1, 2-16:1), cell envelope (arm), encoded by INP52 or INP53.
- 2.5253e-05 prot_P50942 [cytoplasm] + pmet_r_3115 [cell envelope] → 1-phosphatidyl-1D-myo-inositol (1-18:1, 2-16:1) [cell envelope] + phosphate [cell envelope]. PI 3-P phosphatase (1-18:1, 2-16:1), cell envelope (No1), encoded by INP52.
- ATP + 1-phosphatidyl-1D-myo-inositol (1-18:1, 2-16:1) → pmet_r_2823 in the cell envelope. phosphatidylinositol 4-kinase (1-18:1, 2-16:1), cell envelope (arm), encoded by LSB6 or STT4.
- 0.00010028 prot_P42951 [cytoplasm] + pmet_r_2823 [cell envelope] → H+ [cell envelope] + ADP [cell envelope] + 1-phosphatidyl-1D-myo-inositol 4-phosphate (1-18:1, 2-16:1) [cell envelope]. phosphatidylinositol 4-kinase (1-18:1, 2-16:1), cell envelope (No1), encoded by LSB6.
- ATP [cell envelope] + 1-phosphatidyl-1D-myo-inositol 4-phosphate (1-18:1, 2-16:1) [cell envelope] + 0.00015525 prot_P38994 [cytoplasm] → H+ [cell envelope] + ADP [cell envelope] + 1-phosphatidyl-1D-myo-inositol 4,5-bisphosphate (1-18:1, 2-16:1) [cell envelope]. PI 4-P 5-kinase (1-18:1, 2-16:1), cell envelope (No1), encoded by MSS4.
- 1-phosphatidyl-1D-myo-inositol 4,5-bisphosphate (1-18:1, 2-16:1) + H2O → pmet_r_3195 in the cell envelope. PI 4,5-P2 phosphatase (1-18:1, 2-16:1), cell envelope (arm), encoded by INP51 or INP52 or INP53.
- 2.5253e-05 prot_P40559 [cytoplasm] + pmet_r_3195 [cell envelope] → 1-phosphatidyl-1D-myo-inositol 4-phosphate (1-18:1, 2-16:1) [cell envelope] + phosphate [cell envelope]. PI 4,5-P2 phosphatase (1-18:1, 2-16:1), cell envelope (No1), encoded by INP51.
- 1-phosphatidyl-1D-myo-inositol 4-phosphate (1-18:1, 2-16:1) + H2O → pmet_r_3147 in the cell envelope. PI 4-P phosphatase (1-18:1, 2-16:1), cell envelope (arm), encoded by INP52 or INP53.
- 2.5253e-05 prot_P50942 [cytoplasm] + pmet_r_3147 [cell envelope] → 1-phosphatidyl-1D-myo-inositol (1-18:1, 2-16:1) [cell envelope] + phosphate [cell envelope]. PI 4-P phosphatase (1-18:1, 2-16:1), cell envelope (No1), encoded by INP52.
- 2.5253e-05 prot_Q12271 [cytoplasm] + pmet_r_3147 [cell envelope] → 1-phosphatidyl-1D-myo-inositol (1-18:1, 2-16:1) [cell envelope] + phosphate [cell envelope]. PI 4-P phosphatase (1-18:1, 2-16:1), cell envelope (No2), encoded by INP53.
- 2.5253e-05 prot_P50942 [cytoplasm] + pmet_r_3195 [cell envelope] → 1-phosphatidyl-1D-myo-inositol 4-phosphate (1-18:1, 2-16:1) [cell envelope] + phosphate [cell envelope]. PI 4,5-P2 phosphatase (1-18:1, 2-16:1), cell envelope (No2), encoded by INP52.
- 2.5253e-05 prot_Q12271 [cytoplasm] + pmet_r_3195 [cell envelope] → 1-phosphatidyl-1D-myo-inositol 4-phosphate (1-18:1, 2-16:1) [cell envelope] + phosphate [cell envelope]. PI 4,5-P2 phosphatase (1-18:1, 2-16:1), cell envelope (No3), encoded by INP53.
- 0.00010028 prot_P37297 [cytoplasm] + pmet_r_2823 [cell envelope] → H+ [cell envelope] + ADP [cell envelope] + 1-phosphatidyl-1D-myo-inositol 4-phosphate (1-18:1, 2-16:1) [cell envelope]. phosphatidylinositol 4-kinase (1-18:1, 2-16:1), cell envelope (No2), encoded by STT4.
- 2.5253e-05 prot_Q12271 [cytoplasm] + pmet_r_3115 [cell envelope] → 1-phosphatidyl-1D-myo-inositol (1-18:1, 2-16:1) [cell envelope] + phosphate [cell envelope]. PI 3-P phosphatase (1-18:1, 2-16:1), cell envelope (No2), encoded by INP53.
- 2.5253e-05 prot_Q12271 [cytoplasm] + pmet_r_3179 [cell envelope] → phosphate [cell envelope] + 1-phosphatidyl-1D-myo-inositol 3-phosphate (1-18:1, 2-16:1) [cell envelope]. PI 3,5-P2 phosphatase (1-18:1, 2-16:1), cell envelope (No2), encoded by INP53.
- H2O + 1-phosphatidyl-1D-myo-inositol 3,5-bisphosphate (1-16:0, 2-18:1) → pmet_r_3180 in the cell envelope. PI 3,5-P2 phosphatase (1-16:0, 2-18:1), cell envelope (arm), encoded by INP52 or INP53.
- 2.5253e-05 prot_P50942 [cytoplasm] + pmet_r_3180 [cell envelope] → phosphate [cell envelope] + 1-phosphatidyl-1D-myo-inositol 3-phosphate (1-16:0, 2-18:1) [cell envelope]. PI 3,5-P2 phosphatase (1-16:0, 2-18:1), cell envelope (No1), encoded by INP52.
- H2O + 1-phosphatidyl-1D-myo-inositol 3-phosphate (1-16:0, 2-18:1) → pmet_r_3116 in the cell envelope. PI 3-P phosphatase (1-16:0, 2-18:1), cell envelope (arm), encoded by INP52 or INP53.
- 2.5253e-05 prot_P50942 [cytoplasm] + pmet_r_3116 [cell envelope] → 1-phosphatidyl-1D-myo-inositol (1-16:0, 2-18:1) [cell envelope] + phosphate [cell envelope]. PI 3-P phosphatase (1-16:0, 2-18:1), cell envelope (No1), encoded by INP52.
- ATP + 1-phosphatidyl-1D-myo-inositol (1-16:0, 2-18:1) → pmet_r_2824 in the cell envelope. phosphatidylinositol 4-kinase (1-16:0, 2-18:1), cell envelope (arm), encoded by LSB6 or STT4.
- 0.00010028 prot_P42951 [cytoplasm] + pmet_r_2824 [cell envelope] → H+ [cell envelope] + ADP [cell envelope] + 1-phosphatidyl-1D-myo-inositol 4-phosphate (1-16:0, 2-18:1) [cell envelope]. phosphatidylinositol 4-kinase (1-16:0, 2-18:1), cell envelope (No1), encoded by LSB6.
- ATP [cell envelope] + 1-phosphatidyl-1D-myo-inositol 4-phosphate (1-16:0, 2-18:1) [cell envelope] + 0.00015525 prot_P38994 [cytoplasm] → H+ [cell envelope] + ADP [cell envelope] + 1-phosphatidyl-1D-myo-inositol 4,5-bisphosphate (1-16:0, 2-18:1) [cell envelope]. PI 4-P 5-kinase (1-16:0, 2-18:1), cell envelope (No1), encoded by MSS4.
- 1-phosphatidyl-1D-myo-inositol 4,5-bisphosphate (1-16:0, 2-18:1) + H2O → pmet_r_3196 in the cell envelope. PI 4,5-P2 phosphatase (1-16:0, 2-18:1), cell envelope (arm), encoded by INP51 or INP52 or INP53.
- 2.5253e-05 prot_P40559 [cytoplasm] + pmet_r_3196 [cell envelope] → 1-phosphatidyl-1D-myo-inositol 4-phosphate (1-16:0, 2-18:1) [cell envelope] + phosphate [cell envelope]. PI 4,5-P2 phosphatase (1-16:0, 2-18:1), cell envelope (No1), encoded by INP51.
- 1-phosphatidyl-1D-myo-inositol 4-phosphate (1-16:0, 2-18:1) + H2O → pmet_r_3148 in the cell envelope. PI 4-P phosphatase (1-16:0, 2-18:1), cell envelope (arm), encoded by INP52 or INP53.
- 2.5253e-05 prot_P50942 [cytoplasm] + pmet_r_3148 [cell envelope] → 1-phosphatidyl-1D-myo-inositol (1-16:0, 2-18:1) [cell envelope] + phosphate [cell envelope]. PI 4-P phosphatase (1-16:0, 2-18:1), cell envelope (No1), encoded by INP52.
- 2.5253e-05 prot_Q12271 [cytoplasm] + pmet_r_3148 [cell envelope] → 1-phosphatidyl-1D-myo-inositol (1-16:0, 2-18:1) [cell envelope] + phosphate [cell envelope]. PI 4-P phosphatase (1-16:0, 2-18:1), cell envelope (No2), encoded by INP53.
- 2.5253e-05 prot_P50942 [cytoplasm] + pmet_r_3196 [cell envelope] → 1-phosphatidyl-1D-myo-inositol 4-phosphate (1-16:0, 2-18:1) [cell envelope] + phosphate [cell envelope]. PI 4,5-P2 phosphatase (1-16:0, 2-18:1), cell envelope (No2), encoded by INP52.
- 2.5253e-05 prot_Q12271 [cytoplasm] + pmet_r_3196 [cell envelope] → 1-phosphatidyl-1D-myo-inositol 4-phosphate (1-16:0, 2-18:1) [cell envelope] + phosphate [cell envelope]. PI 4,5-P2 phosphatase (1-16:0, 2-18:1), cell envelope (No3), encoded by INP53.
- 0.00010028 prot_P37297 [cytoplasm] + pmet_r_2824 [cell envelope] → H+ [cell envelope] + ADP [cell envelope] + 1-phosphatidyl-1D-myo-inositol 4-phosphate (1-16:0, 2-18:1) [cell envelope]. phosphatidylinositol 4-kinase (1-16:0, 2-18:1), cell envelope (No2), encoded by STT4.
- 2.5253e-05 prot_Q12271 [cytoplasm] + pmet_r_3116 [cell envelope] → 1-phosphatidyl-1D-myo-inositol (1-16:0, 2-18:1) [cell envelope] + phosphate [cell envelope]. PI 3-P phosphatase (1-16:0, 2-18:1), cell envelope (No2), encoded by INP53.
- 2.5253e-05 prot_Q12271 [cytoplasm] + pmet_r_3180 [cell envelope] → phosphate [cell envelope] + 1-phosphatidyl-1D-myo-inositol 3-phosphate (1-16:0, 2-18:1) [cell envelope]. PI 3,5-P2 phosphatase (1-16:0, 2-18:1), cell envelope (No2), encoded by INP53.
- H2O + 1-phosphatidyl-1D-myo-inositol 3,5-bisphosphate (1-16:1, 2-18:1) → pmet_r_3181 in the cell envelope. PI 3,5-P2 phosphatase (1-16:1, 2-18:1), cell envelope (arm), encoded by INP52 or INP53.
- 2.5253e-05 prot_P50942 [cytoplasm] + pmet_r_3181 [cell envelope] → phosphate [cell envelope] + 1-phosphatidyl-1D-myo-inositol 3-phosphate (1-16:1, 2-18:1) [cell envelope]. PI 3,5-P2 phosphatase (1-16:1, 2-18:1), cell envelope (No1), encoded by INP52.
- H2O + 1-phosphatidyl-1D-myo-inositol 3-phosphate (1-16:1, 2-18:1) → pmet_r_3117 in the cell envelope. PI 3-P phosphatase (1-16:1, 2-18:1), cell envelope (arm), encoded by INP52 or INP53.
- 2.5253e-05 prot_P50942 [cytoplasm] + pmet_r_3117 [cell envelope] → 1-phosphatidyl-1D-myo-inositol (1-16:1, 2-18:1) [cell envelope] + phosphate [cell envelope]. PI 3-P phosphatase (1-16:1, 2-18:1), cell envelope (No1), encoded by INP52.
- ATP + 1-phosphatidyl-1D-myo-inositol (1-16:1, 2-18:1) → pmet_r_2825 in the cell envelope. phosphatidylinositol 4-kinase (1-16:1, 2-18:1), cell envelope (arm), encoded by LSB6 or STT4.
- 0.00010028 prot_P42951 [cytoplasm] + pmet_r_2825 [cell envelope] → H+ [cell envelope] + ADP [cell envelope] + 1-phosphatidyl-1D-myo-inositol 4-phosphate (1-16:1, 2-18:1) [cell envelope]. phosphatidylinositol 4-kinase (1-16:1, 2-18:1), cell envelope (No1), encoded by LSB6.
- ATP [cell envelope] + 1-phosphatidyl-1D-myo-inositol 4-phosphate (1-16:1, 2-18:1) [cell envelope] + 0.00015525 prot_P38994 [cytoplasm] → H+ [cell envelope] + ADP [cell envelope] + 1-phosphatidyl-1D-myo-inositol 4,5-bisphosphate (1-16:1, 2-18:1) [cell envelope]. PI 4-P 5-kinase (1-16:1, 2-18:1), cell envelope (No1), encoded by MSS4.
- 1-phosphatidyl-1D-myo-inositol 4,5-bisphosphate (1-16:1, 2-18:1) + H2O → pmet_r_3197 in the cell envelope. PI 4,5-P2 phosphatase (1-16:1, 2-18:1), cell envelope (arm), encoded by INP51 or INP52 or INP53.
- 2.5253e-05 prot_P40559 [cytoplasm] + pmet_r_3197 [cell envelope] → 1-phosphatidyl-1D-myo-inositol 4-phosphate (1-16:1, 2-18:1) [cell envelope] + phosphate [cell envelope]. PI 4,5-P2 phosphatase (1-16:1, 2-18:1), cell envelope (No1), encoded by INP51.
- 1-phosphatidyl-1D-myo-inositol 4-phosphate (1-16:1, 2-18:1) + H2O → pmet_r_3149 in the cell envelope. PI 4-P phosphatase (1-16:1, 2-18:1), cell envelope (arm), encoded by INP52 or INP53.
- 2.5253e-05 prot_P50942 [cytoplasm] + pmet_r_3149 [cell envelope] → 1-phosphatidyl-1D-myo-inositol (1-16:1, 2-18:1) [cell envelope] + phosphate [cell envelope]. PI 4-P phosphatase (1-16:1, 2-18:1), cell envelope (No1), encoded by INP52.
- 2.5253e-05 prot_Q12271 [cytoplasm] + pmet_r_3149 [cell envelope] → 1-phosphatidyl-1D-myo-inositol (1-16:1, 2-18:1) [cell envelope] + phosphate [cell envelope]. PI 4-P phosphatase (1-16:1, 2-18:1), cell envelope (No2), encoded by INP53.
- 2.5253e-05 prot_P50942 [cytoplasm] + pmet_r_3197 [cell envelope] → 1-phosphatidyl-1D-myo-inositol 4-phosphate (1-16:1, 2-18:1) [cell envelope] + phosphate [cell envelope]. PI 4,5-P2 phosphatase (1-16:1, 2-18:1), cell envelope (No2), encoded by INP52.
- 2.5253e-05 prot_Q12271 [cytoplasm] + pmet_r_3197 [cell envelope] → 1-phosphatidyl-1D-myo-inositol 4-phosphate (1-16:1, 2-18:1) [cell envelope] + phosphate [cell envelope]. PI 4,5-P2 phosphatase (1-16:1, 2-18:1), cell envelope (No3), encoded by INP53.
- 0.00010028 prot_P37297 [cytoplasm] + pmet_r_2825 [cell envelope] → H+ [cell envelope] + ADP [cell envelope] + 1-phosphatidyl-1D-myo-inositol 4-phosphate (1-16:1, 2-18:1) [cell envelope]. phosphatidylinositol 4-kinase (1-16:1, 2-18:1), cell envelope (No2), encoded by STT4.
- 2.5253e-05 prot_Q12271 [cytoplasm] + pmet_r_3117 [cell envelope] → 1-phosphatidyl-1D-myo-inositol (1-16:1, 2-18:1) [cell envelope] + phosphate [cell envelope]. PI 3-P phosphatase (1-16:1, 2-18:1), cell envelope (No2), encoded by INP53.
- 2.5253e-05 prot_Q12271 [cytoplasm] + pmet_r_3181 [cell envelope] → phosphate [cell envelope] + 1-phosphatidyl-1D-myo-inositol 3-phosphate (1-16:1, 2-18:1) [cell envelope]. PI 3,5-P2 phosphatase (1-16:1, 2-18:1), cell envelope (No2), encoded by INP53.
- H2O + 1-phosphatidyl-1D-myo-inositol 3,5-bisphosphate (1-18:0, 2-18:1) → pmet_r_3182 in the cell envelope. PI 3,5-P2 phosphatase (1-18:0, 2-18:1), cell envelope (arm), encoded by INP52 or INP53.
- 2.5253e-05 prot_P50942 [cytoplasm] + pmet_r_3182 [cell envelope] → phosphate [cell envelope] + 1-phosphatidyl-1D-myo-inositol 3-phosphate (1-18:0, 2-18:1) [cell envelope]. PI 3,5-P2 phosphatase (1-18:0, 2-18:1), cell envelope (No1), encoded by INP52.
- H2O + 1-phosphatidyl-1D-myo-inositol 3-phosphate (1-18:0, 2-18:1) → pmet_r_3118 in the cell envelope. PI 3-P phosphatase (1-18:0, 2-18:1), cell envelope (arm), encoded by INP52 or INP53.
- 2.5253e-05 prot_P50942 [cytoplasm] + pmet_r_3118 [cell envelope] → 1-phosphatidyl-1D-myo-inositol (1-18:0, 2-18:1) [cell envelope] + phosphate [cell envelope]. PI 3-P phosphatase (1-18:0, 2-18:1), cell envelope (No1), encoded by INP52.
- ATP + 1-phosphatidyl-1D-myo-inositol (1-18:0, 2-18:1) → pmet_r_2826 in the cell envelope. phosphatidylinositol 4-kinase (1-18:0, 2-18:1), cell envelope (arm), encoded by LSB6 or STT4.
- 0.00010028 prot_P42951 [cytoplasm] + pmet_r_2826 [cell envelope] → H+ [cell envelope] + ADP [cell envelope] + 1-phosphatidyl-1D-myo-inositol 4-phosphate (1-18:0, 2-18:1) [cell envelope]. phosphatidylinositol 4-kinase (1-18:0, 2-18:1), cell envelope (No1), encoded by LSB6.
- ATP [cell envelope] + 1-phosphatidyl-1D-myo-inositol 4-phosphate (1-18:0, 2-18:1) [cell envelope] + 0.00015525 prot_P38994 [cytoplasm] → H+ [cell envelope] + ADP [cell envelope] + 1-phosphatidyl-1D-myo-inositol 4,5-bisphosphate (1-18:0, 2-18:1) [cell envelope]. PI 4-P 5-kinase (1-18:0, 2-18:1), cell envelope (No1), encoded by MSS4.
- 1-phosphatidyl-1D-myo-inositol 4,5-bisphosphate (1-18:0, 2-18:1) + H2O → pmet_r_3198 in the cell envelope. PI 4,5-P2 phosphatase (1-18:0, 2-18:1), cell envelope (arm), encoded by INP51 or INP52 or INP53.
- 2.5253e-05 prot_P40559 [cytoplasm] + pmet_r_3198 [cell envelope] → 1-phosphatidyl-1D-myo-inositol 4-phosphate (1-18:0, 2-18:1) [cell envelope] + phosphate [cell envelope]. PI 4,5-P2 phosphatase (1-18:0, 2-18:1), cell envelope (No1), encoded by INP51.
- 1-phosphatidyl-1D-myo-inositol 4-phosphate (1-18:0, 2-18:1) + H2O → pmet_r_3150 in the cell envelope. PI 4-P phosphatase (1-18:0, 2-18:1), cell envelope (arm), encoded by INP52 or INP53.
- 2.5253e-05 prot_P50942 [cytoplasm] + pmet_r_3150 [cell envelope] → 1-phosphatidyl-1D-myo-inositol (1-18:0, 2-18:1) [cell envelope] + phosphate [cell envelope]. PI 4-P phosphatase (1-18:0, 2-18:1), cell envelope (No1), encoded by INP52.
- 2.5253e-05 prot_Q12271 [cytoplasm] + pmet_r_3150 [cell envelope] → 1-phosphatidyl-1D-myo-inositol (1-18:0, 2-18:1) [cell envelope] + phosphate [cell envelope]. PI 4-P phosphatase (1-18:0, 2-18:1), cell envelope (No2), encoded by INP53.
- 2.5253e-05 prot_P50942 [cytoplasm] + pmet_r_3198 [cell envelope] → 1-phosphatidyl-1D-myo-inositol 4-phosphate (1-18:0, 2-18:1) [cell envelope] + phosphate [cell envelope]. PI 4,5-P2 phosphatase (1-18:0, 2-18:1), cell envelope (No2), encoded by INP52.
- 2.5253e-05 prot_Q12271 [cytoplasm] + pmet_r_3198 [cell envelope] → 1-phosphatidyl-1D-myo-inositol 4-phosphate (1-18:0, 2-18:1) [cell envelope] + phosphate [cell envelope]. PI 4,5-P2 phosphatase (1-18:0, 2-18:1), cell envelope (No3), encoded by INP53.
- 0.00010028 prot_P37297 [cytoplasm] + pmet_r_2826 [cell envelope] → H+ [cell envelope] + ADP [cell envelope] + 1-phosphatidyl-1D-myo-inositol 4-phosphate (1-18:0, 2-18:1) [cell envelope]. phosphatidylinositol 4-kinase (1-18:0, 2-18:1), cell envelope (No2), encoded by STT4.
- 2.5253e-05 prot_Q12271 [cytoplasm] + pmet_r_3118 [cell envelope] → 1-phosphatidyl-1D-myo-inositol (1-18:0, 2-18:1) [cell envelope] + phosphate [cell envelope]. PI 3-P phosphatase (1-18:0, 2-18:1), cell envelope (No2), encoded by INP53.
- 2.5253e-05 prot_Q12271 [cytoplasm] + pmet_r_3182 [cell envelope] → phosphate [cell envelope] + 1-phosphatidyl-1D-myo-inositol 3-phosphate (1-18:0, 2-18:1) [cell envelope]. PI 3,5-P2 phosphatase (1-18:0, 2-18:1), cell envelope (No2), encoded by INP53.
- H2O + 1-phosphatidyl-1D-myo-inositol 3,5-bisphosphate (1-18:1, 2-18:1) → pmet_r_3183 in the cell envelope. PI 3,5-P2 phosphatase (1-18:1, 2-18:1), cell envelope (arm), encoded by INP52 or INP53.
- 2.5253e-05 prot_P50942 [cytoplasm] + pmet_r_3183 [cell envelope] → phosphate [cell envelope] + 1-phosphatidyl-1D-myo-inositol 3-phosphate (1-18:1, 2-18:1) [cell envelope]. PI 3,5-P2 phosphatase (1-18:1, 2-18:1), cell envelope (No1), encoded by INP52.
- H2O + 1-phosphatidyl-1D-myo-inositol 3-phosphate (1-18:1, 2-18:1) → pmet_r_3119 in the cell envelope. PI 3-P phosphatase (1-18:1, 2-18:1), cell envelope (arm), encoded by INP52 or INP53.
- 2.5253e-05 prot_P50942 [cytoplasm] + pmet_r_3119 [cell envelope] → 1-phosphatidyl-1D-myo-inositol (1-18:1, 2-18:1) [cell envelope] + phosphate [cell envelope]. PI 3-P phosphatase (1-18:1, 2-18:1), cell envelope (No1), encoded by INP52.
- ATP + 1-phosphatidyl-1D-myo-inositol (1-18:1, 2-18:1) → pmet_r_2827 in the cell envelope. phosphatidylinositol 4-kinase (1-18:1, 2-18:1), cell envelope (arm), encoded by LSB6 or STT4.